One subsystem of S91_minglc_871_04-11-2021 (andreas-wagner-uzh/community-assembly-2022), a genome-scale metabolic model of an organism or community that the file does not name: 3 reactions.
The model file names no subsystems; reactions are grouped by the subsystem or pathway that their identifiers have in BiGG, VMH, KEGG or MetaCyc, so a group may be only a fragment of its pathway.

reaction | equation | compartment | EC | gene rule | PMID
Methanol:oxygen oxidereductase | O2 + meoh -> H2O2 + Formaldehyde | cytosol | - | - | -
sulfopyruvate carboxy-lyase | 3-Sulfopyruvate <-> CO2 + Sulfoacetaldehyde | cytosol | - | - | -
Formate:NADP+ oxidoreductase | NADPH + CO2 + H+ -> NADP + for | cytosol | - | - | -

Subsystem: Methane metabolism